EMBL GEMs Streptococcus pyogenes M1 GAS SF370: Alanine and Aspartate Metabolism
Organism: Streptococcus pyogenes M1 GAS SF370
6 reactions and 7 genes.
The model file names no subsystems; reactions are grouped by the subsystem or pathway that their identifiers have in BiGG, VMH, KEGG or MetaCyc, so a group may be only a fragment of its pathway.

- L-Alanine ⇌ D-Alanine in the cytosol. Alanine racemase (EC 5.1.1.1), encoded by NP_269811.1.
- 2-Oxoglutarate + L-Alanine ⇌ L-Glutamate + Pyruvate in the cytosol. L-alanine transaminase (EC 2.6.1.2), encoded by NP_269793.1.
- 2-Oxoglutarate + L-Aspartate ⇌ L-Glutamate + Oxaloacetate in the cytosol. Aspartate transaminase (EC 2.6.1.1), encoded by NP_268892.1 or NP_269348.1 or NP_269793.1.
- L-Asparagine + H2O → L-Aspartate + Ammonium in the cytosol. L-asparaginase (EC 3.5.1.38), encoded by NP_269796.1.
- L-Aspartate + ATP + L-Glutamine + H2O → AMP + L-Asparagine + L-Glutamate + H+ + Diphosphate in the cytosol. Asparagine synthase (glutamine-hydrolysing) (EC 6.3.5.4), encoded by NP_268443.1.
- L-Aspartate + ATP + Ammonium → AMP + L-Asparagine + H+ + Diphosphate in the cytosol. Asparagine synthetase (EC 6.3.1.1), encoded by NP_269612.1.